Galactose metabolism in [Clostridium] sp. CAG:967 (metagenomic species pangenome msp_0824)
Subsystem of Gut microbiome atlas model msp_0824, a genome-scale metabolic model of [Clostridium] sp. CAG:967 (metagenomic species pangenome msp_0824). It holds 4 reactions.
The model file names no subsystems; reactions are grouped by the subsystem or pathway that their identifiers have in BiGG, VMH, KEGG or MetaCyc, so a group may be only a fragment of its pathway.

reaction | equation | compartment | EC | gene rule | PMID
rxn00214: UDPglucose 4-epimerase | UDP-glucose <=> UDP-galactose | cytosol | 5.1.3.2 | - | -
rxn00575: alpha-D-Glucoside glucohydrolase | H2O + Sucrose => D-Glucose + D-Fructose | cytosol | 3.2.1.20, 3.2.1.26, 3.2.1.48 | - | -
rxn00787: D-Tagatose 1,6-bisphosphate triosephosphate lyase | D-Tagatose 1,6-biphosphate <=> Glycerone-phosphate + Glyceraldehyde3-phosphate | cytosol | 4.1.2.40 | - | -
rxn06934: Protein-N(pai)-phosphohistidine:sugar N(pai)-phosphotransferase | H+ + Dulcose + Protein N-pros-phosphohistidine => Galactitol 1-phosphate + Protein histidine | cytosol | 2.7.1.69 | - | -